acMicro-1_SEED_model (celawson87/reverseEcology): Fatty acid biosynthesis
Organism: an organism or community that the file does not name
25 reactions and 12 genes.
The model file names no subsystems; reactions are grouped by the subsystem or pathway that their identifiers have in BiGG, VMH, KEGG or MetaCyc, so a group may be only a fragment of its pathway.

1. (3R)-3-Hydroxyoctanoyl-[acyl-carrier-protein]:NADP+ oxidoreductase (rxn05341_c0), EC 2.3.1.86
   (R)-3-Hydroxyoctanoyl-[acyl-carrier protein] + NADP <-> H+ + 3-oxooctanoyl-acp + NADPH  (cytosol_0)
   Genes: acMicro-1_CDS_1611 or acMicro-1_CDS_1069 or acMicro-1_CDS_933 or acMicro-1_CDS_1467 or acMicro-1_CDS_1655

2. Hexadecanoyl-[acyl-carrier protein:malonyl-CoA (rxn05354_c0), EC 1.3.1.10
   H+ + (2E)-Hexadecenoyl-[acp] + NADPH -> NADP + hexadecanoyl-acp  (cytosol_0)
   Genes: acMicro-1_CDS_1140

3. hexadecanoyl-ACP:[acyl-carrier-protein] transferase (rxn05458_c0), EC 2.3.1.2
   hexadecanoyl-acp + CoA <-> Palmitoyl-CoA + ACP  (cytosol_0)
   Genes: acMicro-1_CDS_880

4. malonyl-ACP:[acyl-carrier-protein] transferase (rxn05465_c0), EC 2.3.1.39
   ACP + Malonyl-CoA <-> Malonyl-acyl-carrierprotein- + CoA  (cytosol_0)
   Genes: acMicro-1_CDS_880

5. butyryl-[acyl-carrier protein]:malonyl-[acyl-carrier-protein] (rxn05346_c0), EC 2.3.1.86
   Butyryl-ACP + H+ + Malonyl-acyl-carrierprotein- -> ACP + CO2 + 3-Oxohexanoyl-[acp]  (cytosol_0)
   Genes: acMicro-1_CDS_879 and acMicro-1_CDS_877

6. (3R)-3-Hydroxyhexanoyl-[acyl-carrier-protein]:NADP+ oxidoreductase (rxn05337_c0), EC 2.3.1.86
   NADP + D-3-Hydroxyhexanoyl-[acp] <-> H+ + 3-Oxohexanoyl-[acp] + NADPH  (cytosol_0)
   Genes: acMicro-1_CDS_1611 or acMicro-1_CDS_1069 or acMicro-1_CDS_933 or acMicro-1_CDS_1467 or acMicro-1_CDS_1655

7. acetyl-CoA:[acyl-carrier-protein] S-acetyltransferase (rxn05349_c0), EC 2.3.1.86
   ACP + Acetyl-CoA <-> CoA + Acetyl-ACP  (cytosol_0)
   Genes: acMicro-1_CDS_879 and acMicro-1_CDS_877

8. Acyl-[acyl-carrier-protein]:malonyl-[acyl-carrier-protein] (rxn05347_c0), EC 2.3.1.86
   H+ + Malonyl-acyl-carrierprotein- + Acetyl-ACP -> ACP + CO2 + Acetoacetyl-ACP  (cytosol_0)
   Genes: acMicro-1_CDS_879 and acMicro-1_CDS_877

9. (3R)-3-Hydroxybutanoyl-[acyl-carrier protein]:NADP+ oxidoreductase (rxn05339_c0), EC 2.3.1.86
   NADP + (R)-3-Hydroxybutanoyl-[acyl-carrier protein] <-> H+ + Acetoacetyl-ACP + NADPH  (cytosol_0)
   Genes: acMicro-1_CDS_1611 or acMicro-1_CDS_1069 or acMicro-1_CDS_933 or acMicro-1_CDS_1467 or acMicro-1_CDS_1655

10. hexanoyl-[acyl-carrier protein]:malonyl-[acyl-carrier-protein] (rxn05350_c0), EC 2.3.1.86
   H+ + Hexanoyl-ACP + Malonyl-acyl-carrierprotein- -> ACP + CO2 + 3-oxooctanoyl-acp  (cytosol_0)
   Genes: acMicro-1_CDS_879 and acMicro-1_CDS_877

11. dodecanoyl-[acyl-carrier-protein]:malonyl-[acyl-carrier-protein] (rxn05345_c0), EC 2.3.1.86
   H+ + Malonyl-acyl-carrierprotein- + Dodecanoyl-ACP -> ACP + CO2 + 3-oxotetradecanoyl-acp  (cytosol_0)
   Genes: acMicro-1_CDS_879 and acMicro-1_CDS_877

12. (3R)-3-Hydroxytetradecanoyl-[acyl-carrier-protein]:NADP+ (rxn05342_c0), EC 2.3.1.86
   HMA + NADP <-> H+ + 3-oxotetradecanoyl-acp + NADPH  (cytosol_0)
   Genes: acMicro-1_CDS_1611 or acMicro-1_CDS_1069 or acMicro-1_CDS_933 or acMicro-1_CDS_1467 or acMicro-1_CDS_1655

13. Decanoyl-[acyl-carrier protein]:malonyl-[acyl-carrier-protein] (rxn05348_c0), EC 2.3.1.86
   Decanoyl-ACP + H+ + Malonyl-acyl-carrierprotein- -> 3-oxododecanoyl-acp + ACP + CO2  (cytosol_0)
   Genes: acMicro-1_CDS_879 and acMicro-1_CDS_877

14. (3R)-3-Hydroxydodecanoyl-[acyl-carrier-protein]:NADP+ oxidoreductase (rxn05340_c0), EC 2.3.1.86
   NADP + D-3-Hydroxydodecanoyl-[acp] <-> 3-oxododecanoyl-acp + H+ + NADPH  (cytosol_0)
   Genes: acMicro-1_CDS_1611 or acMicro-1_CDS_1069 or acMicro-1_CDS_933 or acMicro-1_CDS_1467 or acMicro-1_CDS_1655

15. Tetradecanoyl-[acyl-carrier protein]:malonyl-[acyl-carrier-protein] (rxn05344_c0), EC 2.3.1.86
   H+ + Malonyl-acyl-carrierprotein- + Myristoyl-ACP -> ACP + 3-oxohexadecanoyl-acp + CO2  (cytosol_0)
   Genes: acMicro-1_CDS_879 and acMicro-1_CDS_877

16. (3R)-3-Hydroxypalmitoyl-[acyl-carrier-protein]:NADP+ oxidoreductase (rxn05336_c0), EC 2.3.1.86
   R-3-hydroxypalmitoyl-acyl-carrierprotein- + NADP <-> 3-oxohexadecanoyl-acp + H+ + NADPH  (cytosol_0)
   Genes: acMicro-1_CDS_1611 or acMicro-1_CDS_1069 or acMicro-1_CDS_933 or acMicro-1_CDS_1467 or acMicro-1_CDS_1655

17. Octanoyl-[acyl-carrier protein]:malonyl-[acyl-carrier-protein] (rxn05343_c0), EC 2.3.1.86
   H+ + Malonyl-acyl-carrierprotein- + Octanoyl-ACP -> ACP + CO2 + 3-oxodecanoyl-acp  (cytosol_0)
   Genes: acMicro-1_CDS_879 and acMicro-1_CDS_877

18. (3R)-3-Hydroxydecanoyl-[acyl-carrier-protein]:NADP+ oxidoreductase (rxn05338_c0), EC 2.3.1.86
   (R)-3-Hydroxydecanoyl-[acyl-carrier protein] + NADP <-> H+ + 3-oxodecanoyl-acp + NADPH  (cytosol_0)
   Genes: acMicro-1_CDS_1611 or acMicro-1_CDS_1069 or acMicro-1_CDS_933 or acMicro-1_CDS_1467 or acMicro-1_CDS_1655

19. Decanoyl-[acyl-carrier protein]:malonyl-CoA (rxn05356_c0), EC 1.3.1.10
   (2E)-Decenoyl-[acp] + H+ + NADPH -> Decanoyl-ACP + NADP  (cytosol_0)
   Genes: acMicro-1_CDS_1140

20. Tetradecanoyl-[acyl-carrier protein]:malonyl-CoA (rxn05351_c0), EC 1.3.1.10
   H+ + (2E)-Tetradecenoyl-[acp] + NADPH -> NADP + Myristoyl-ACP  (cytosol_0)
   Genes: acMicro-1_CDS_1140

21. Dodecanoyl-[acyl-carrier protein]: malonyl-CoA (rxn05355_c0), EC 1.3.1.10
   H+ + (2E)-Dodecenoyl-[acp] + NADPH -> NADP + Dodecanoyl-ACP  (cytosol_0)
   Genes: acMicro-1_CDS_1140

22. Hexanoyl-[acyl-carrier protein]:oxoacyl- and enoyl-reducing and (rxn05357_c0), EC 1.3.1.10
   H+ + (2E)-Hexenoyl-[acp] + NADPH -> NADP + Hexanoyl-ACP  (cytosol_0)
   Genes: acMicro-1_CDS_1140

23. Octanoyl-[acyl-carrier protein]:malonyl-CoA (rxn05352_c0), EC 1.3.1.10
   (2E)-Octenoyl-[acp] + H+ + NADPH -> NADP + Octanoyl-ACP  (cytosol_0)
   Genes: acMicro-1_CDS_1140

24. Palmitate:CoA ligase (AMP-forming) (rxn00947_c0), EC 6.2.1.3
   H+ + ATP + Palmitate + CoA -> Palmitoyl-CoA + AMP + PPi  (cytosol_0)
   Genes: acMicro-1_CDS_1468 or acMicro-1_CDS_967 or acMicro-1_CDS_1581

25. Butyryl-[acyl-carrier protein]:malonyl-CoA (rxn05353_c0), EC 1.3.1.10
   H+ + But-2-enoyl-[acyl-carrier protein] + NADPH -> Butyryl-ACP + NADP  (cytosol_0)
   Genes: acMicro-1_CDS_1140